Flavobacterium_sp__A33_bc77__testmultiplegenomes_RAST_fbamodel_SEED_model (TheMEMOLab/SalmonMicrobialGenomeAtlas_SMGA): Glyoxylate and dicarboxylate metabolism
Organism: Flavobacterium sp.
7 reactions and 9 genes.
The model file names no subsystems; reactions are grouped by the subsystem or pathway that their identifiers have in BiGG, VMH, KEGG or MetaCyc, so a group may be only a fragment of its pathway.

1. isocitrate glyoxylate lyase succinate forming (rxn00336_c0), EC 4.1.3.1
   Isocitrate => Succinate + Glyoxalate  (cytosol_0)
   Genes: Flavobacterium_sp._A33_bc77__testmultiplegenomes.RAST.CDS.3867

2. 4 hydroxy 2 oxoglutarate glyoxylate lyase pyruvate forming (rxn00328_c0), EC 4.1.3.16, 4.1.3.42
   4-Hydroxy-2-oxoglutarate <=> Pyruvate + Glyoxalate  (cytosol_0)
   Genes: Flavobacterium_sp._A33_bc77__testmultiplegenomes.RAST.CDS.984 and Flavobacterium_sp._A33_bc77__testmultiplegenomes.RAST.CDS.984

3. hydrogen-peroxide:hydrogen-peroxide oxidoreductase (rxn00006_c0), EC 1.11.1.21, 1.11.1.6
   2 H2O + O2 => 2 H2O2  (cytosol_0)
   Genes: Flavobacterium_sp._A33_bc77__testmultiplegenomes.RAST.CDS.3710 or Flavobacterium_sp._A33_bc77__testmultiplegenomes.RAST.CDS.1704

4. 10-Formyltetrahydrofolate amidohydrolase (rxn00691_c0), EC 3.5.1.10
   H2O + 10-Formyltetrahydrofolate => Formate + H+ + Tetrahydrofolate  (cytosol_0)
   Genes: Flavobacterium_sp._A33_bc77__testmultiplegenomes.RAST.CDS.3592

5. Formate:NAD+ oxidoreductase (rxn00371_c0), EC 1.17.1.9, 1.2.1.2
   NAD + Formate => NADH + CO2  (cytosol_0)
   Genes: Flavobacterium_sp._A33_bc77__testmultiplegenomes.RAST.CDS.1665

6. L-Glutamate:ferredoxin oxidoreductase (transaminating) (rxn12822_c0), EC 1.4.7.1
   2 L-Glutamate + 2 Oxidizedferredoxin <=> 2-Oxoglutarate + L-Glutamine + 2 H+ + 2 Reducedferredoxin  (cytosol_0)
   Genes: Flavobacterium_sp._A33_bc77__testmultiplegenomes.RAST.CDS.1545 or Flavobacterium_sp._A33_bc77__testmultiplegenomes.RAST.CDS.1544

7. 2-Phosphoglycolate phosphohydrolase (rxn00980_c0), EC 3.1.3.18
   H2O + 2-Phosphoglycolate => Phosphate + Glycolate  (cytosol_0)
   Genes: Flavobacterium_sp._A33_bc77__testmultiplegenomes.RAST.CDS.3806